Serinicoccus-marinus (paromita98/RECONSTRUCTION-OF-GENOME-SCALE-METABOLIC-MODEL): (5Z)-dodecenoate biosynthesis II
Organism: Serinicoccus marinus
62 reactions and 9 genes.

1. Dodecanoyl-[acyl-carrier protein]:malonyl-CoA C-acyltransferase(decarboxylating, oxoacyl- and enoyl-reducing), EC 2.3.1.86
   H+ + NADH + (2E)-Dodecenoyl-[acp] → NAD + Dodecanoyl-ACP  (cytosol)
   Genes: NZ_CP043808_1_105929_107392 or NZ_CP043808_1_2447651_2446158 or NZ_CP043808_1_2898761_2900296
   KEGG R04724; MetaNetX MNXR109080

2. dodecanoyl-[acyl-carrier-protein]:malonyl-[acyl-carrier-protein] C-acyltransferase (decarboxylating), EC 2.3.1.180
   H+ + Dodecanoyl-ACP + Malonyl-acyl-carrierprotein- → CO2 + 3-oxotetradecanoyl-acp + ACP  (cytosol)
   Genes: NZ_CP043808_1_105929_107392 or NZ_CP043808_1_1947815_1948801 or NZ_CP043808_1_1949276_1950505 or NZ_CP043808_1_2447651_2446158 or NZ_CP043808_1_2898761_2900296
   KEGG R04726; MetaNetX MNXR109082

3. (3R)-3-Hydroxytetradecanoyl-[acyl-carrier-protein]:NADP+ oxidoreductase, EC 2.3.1.86
   NADP + HMA ⇌ H+ + NADPH + 3-oxotetradecanoyl-acp  (cytosol)
   Genes: NZ_CP043808_1_105929_107392 or NZ_CP043808_1_1749293_1748589 or NZ_CP043808_1_2447651_2446158 or NZ_CP043808_1_2898761_2900296
   KEGG R04566; MetaNetX MNXR94944

4. (3R)-3-Hydroxybutanoyl-[acyl-carrier-protein] hydro-lyase, EC 4.2.1.59, 4.2.1.58, 4.2.1.60, 4.2.1.61
   (R)-3-Hydroxybutanoyl-[acyl-carrier protein] → H2O + But-2-enoyl-[acyl-carrier protein]  (cytosol)
   KEGG R04428; MetaNetX MNXR94886

5. Butyryl-[acyl-carrier protein]:malonyl-CoA C-acyltransferase(decarboxylating, oxoacyl- and enoyl-reducing), EC 2.3.1.86
   H+ + NADH + But-2-enoyl-[acyl-carrier protein] → NAD + Butyryl-ACP  (cytosol)
   Genes: NZ_CP043808_1_105929_107392 or NZ_CP043808_1_2447651_2446158 or NZ_CP043808_1_2898761_2900296
   KEGG R04429; MetaNetX MNXR108883

6. butyryl-[acyl-carrier protein]:malonyl-[acyl-carrier-protein] C-acyltransferase (decarboxylating), EC 2.3.1.180
   H+ + Butyryl-ACP + Malonyl-acyl-carrierprotein- → CO2 + 3-Oxohexanoyl-[acp] + ACP  (cytosol)
   Genes: NZ_CP043808_1_105929_107392 or NZ_CP043808_1_1947815_1948801 or NZ_CP043808_1_1949276_1950505 or NZ_CP043808_1_2447651_2446158 or NZ_CP043808_1_2898761_2900296
   KEGG R04952; MetaNetX MNXR109245

7. (3R)-3-Hydroxyhexanoyl-[acyl-carrier-protein]:NADP+ oxidoreductase, EC 2.3.1.86
   NADP + D-3-Hydroxyhexanoyl-[acp] ⇌ H+ + NADPH + 3-Oxohexanoyl-[acp]  (cytosol)
   Genes: NZ_CP043808_1_105929_107392 or NZ_CP043808_1_1749293_1748589 or NZ_CP043808_1_2447651_2446158 or NZ_CP043808_1_2898761_2900296
   KEGG R04953; MetaNetX MNXR94952

8. 3-hydroxyacyl-[acyl-carrier-protein] dehydratase (n-C4:0), EC 4.2.1.59, 4.2.1.58, 4.2.1.60, 4.2.1.61
   (R)-3-Hydroxyacyl-[acyl-carrier protein] ⇌ H2O + But-2-enoyl-[acyl-carrier protein]  (cytosol)

9. (3R)-3-Hydroxybutanoyl-[acyl-carrier-protein] hydro-lyase, EC 2.3.1.86
   D-3-Hydroxyhexanoyl-[acp] ⇌ H2O + (2E)-Hexenoyl-[acp]  (cytosol)
   Genes: NZ_CP043808_1_105929_107392 or NZ_CP043808_1_2447651_2446158 or NZ_CP043808_1_2898761_2900296
   KEGG R04954; MetaNetX MNXR94887

10. Hexanoyl-[acyl-carrier protein]:malonyl-CoA C-acyltransferase(decarboxylating, oxoacyl- and enoyl-reducing), EC 2.3.1.86
   H+ + NADH + (2E)-Hexenoyl-[acp] → NAD + Hexanoyl-ACP  (cytosol)
   Genes: NZ_CP043808_1_105929_107392 or NZ_CP043808_1_2447651_2446158 or NZ_CP043808_1_2898761_2900296
   KEGG R04955; MetaNetX MNXR109246

11. hexanoyl-[acyl-carrier protein]:malonyl-[acyl-carrier-protein] C-acyltransferase (decarboxylating), EC 2.3.1.180
   H+ + Hexanoyl-ACP + Malonyl-acyl-carrierprotein- → CO2 + 3-oxooctanoyl-acp + ACP  (cytosol)
   Genes: NZ_CP043808_1_105929_107392 or NZ_CP043808_1_1947815_1948801 or NZ_CP043808_1_1949276_1950505 or NZ_CP043808_1_2447651_2446158 or NZ_CP043808_1_2898761_2900296
   KEGG R04957; MetaNetX MNXR109248

12. (3R)-3-Hydroxyoctanoyl-[acyl-carrier-protein]:NADP+ oxidoreductase, EC 2.3.1.86
   NADP + (R)-3-Hydroxyoctanoyl-[acyl-carrier protein] ⇌ H+ + NADPH + 3-oxooctanoyl-acp  (cytosol)
   Genes: NZ_CP043808_1_105929_107392 or NZ_CP043808_1_1749293_1748589 or NZ_CP043808_1_2447651_2446158 or NZ_CP043808_1_2898761_2900296
   KEGG R04536; MetaNetX MNXR94953

13. (3R)-3-Hydroxypalmitoyl-[acyl-carrier-protein] hydro-lyase, EC 2.3.1.86
   R-3-hydroxypalmitoyl-acyl-carrierprotein- ⇌ H2O + (2E)-Hexadecenoyl-[acp]  (cytosol)
   Genes: NZ_CP043808_1_105929_107392 or NZ_CP043808_1_2447651_2446158 or NZ_CP043808_1_2898761_2900296
   KEGG R04544; MetaNetX MNXR94881

14. Hexadecanoyl-[acyl-carrier protein]:malonyl-CoA C-acyltransferase(decarboxylating, oxoacyl- and enoyl-reducing), EC 2.3.1.86
   H+ + NADH + (2E)-Hexadecenoyl-[acp] → NAD + hexadecanoyl-acp  (cytosol)
   Genes: NZ_CP043808_1_105929_107392 or NZ_CP043808_1_2447651_2446158 or NZ_CP043808_1_2898761_2900296
   KEGG R04969; MetaNetX MNXR109258

15. trans hexadecenoyl-[acp] reductase, EC 1.3.1.9
   H+ + NADH + (2E)-Hexadecenoyl-[acp] → NAD + Palmitoyl-ACP  (cytosol)

16. 3-oxoacyl-[acyl-carrier-protein] synthase (n-C18:0), EC 2.3.1.179, 2.3.1.41
   H+ + Malonyl-acyl-carrierprotein- + Palmitoyl-ACP → CO2 + ACP + 3-Oxooctadecanoyl-[acyl-carrier protein]  (cytosol)
   Genes: NZ_CP043808_1_1949276_1950505

17. 3-oxoacyl-[acyl-carrier-protein] reductase (n-C18:0), EC 1.1.1.100
   H+ + NADPH + 3-Oxooctadecanoyl-[acyl-carrier protein] ⇌ NADP + R-3-Hydroxyoctadecanoyl-acyl-carrierprotein-  (cytosol)
   Genes: NZ_CP043808_1_1749293_1748589

18. 3-hydroxyacyl-[acyl-carrier-protein] dehydratase (n-C18:0), EC 4.2.1.59, 4.2.1.58, 4.2.1.60, 4.2.1.61
   R-3-Hydroxyoctadecanoyl-acyl-carrierprotein- → H2O + trans-octadec-2-enoyl-[acyl-carrier protein]  (cytosol)
   KEGG R07764; MetaNetX MNXR94883

19. (3R)-3-Hydroxybutanoyl-[acyl-carrier-protein] hydro-lyase, EC 2.3.1.86
   (R)-3-Hydroxyoctanoyl-[acyl-carrier protein] → H2O + (2E)-Octenoyl-[acp]  (cytosol)
   Genes: NZ_CP043808_1_105929_107392 or NZ_CP043808_1_2447651_2446158 or NZ_CP043808_1_2898761_2900296
   KEGG R04537; MetaNetX MNXR94888

20. Octanoyl-[acyl-carrier protein]:malonyl-CoA C-acyltransferase(decarboxylating, oxoacyl- and enoyl-reducing), EC 2.3.1.86
   H+ + NADH + (2E)-Octenoyl-[acp] → NAD + Octanoyl-ACP  (cytosol)
   Genes: NZ_CP043808_1_105929_107392 or NZ_CP043808_1_2447651_2446158 or NZ_CP043808_1_2898761_2900296
   KEGG R04958; MetaNetX MNXR109249

21. Octanoyl-[acyl-carrier protein]:malonyl-[acyl-carrier-protein] C-acyltransferase (decarboxylating), EC 2.3.1.180
   H+ + Octanoyl-ACP + Malonyl-acyl-carrierprotein- → CO2 + 3-oxodecanoyl-acp + ACP  (cytosol)
   Genes: NZ_CP043808_1_105929_107392 or NZ_CP043808_1_1947815_1948801 or NZ_CP043808_1_1949276_1950505 or NZ_CP043808_1_2447651_2446158 or NZ_CP043808_1_2898761_2900296
   KEGG R04960; MetaNetX MNXR109251

22. (3R)-3-Hydroxydecanoyl-[acyl-carrier-protein]:NADP+ oxidoreductase, EC 2.3.1.86
   H+ + NADPH + 3-oxodecanoyl-acp → NADP + (R)-3-Hydroxydecanoyl-[acyl-carrier protein]  (cytosol)
   Genes: NZ_CP043808_1_105929_107392 or NZ_CP043808_1_1749293_1748589 or NZ_CP043808_1_2447651_2446158 or NZ_CP043808_1_2898761_2900296
   KEGG R04534; MetaNetX MNXR94941

23. (3R)-3-Hydroxybutanoyl-[acyl-carrier-protein] hydro-lyase, EC 2.3.1.86
   (R)-3-Hydroxydecanoyl-[acyl-carrier protein] ⇌ H2O + (2E)-Decenoyl-[acp]  (cytosol)
   Genes: NZ_CP043808_1_105929_107392 or NZ_CP043808_1_2447651_2446158 or NZ_CP043808_1_2898761_2900296
   KEGG R04535; MetaNetX MNXR94876

24. Decanoyl-[acyl-carrier protein]:malonyl-CoA C-acyltransferase(decarboxylating, oxoacyl- and enoyl-reducing), EC 2.3.1.86
   H+ + NADH + (2E)-Decenoyl-[acp] → NAD + Decanoyl-ACP  (cytosol)
   Genes: NZ_CP043808_1_105929_107392 or NZ_CP043808_1_2447651_2446158 or NZ_CP043808_1_2898761_2900296
   KEGG R04961; MetaNetX MNXR109252

25. Decanoyl-[acyl-carrier protein]:malonyl-[acyl-carrier-protein] C-acyltransferase (decarboxylating), EC 2.3.1.180
   H+ + Decanoyl-ACP + Malonyl-acyl-carrierprotein- → CO2 + 3-oxododecanoyl-acp + ACP  (cytosol)
   Genes: NZ_CP043808_1_105929_107392 or NZ_CP043808_1_1947815_1948801 or NZ_CP043808_1_1949276_1950505 or NZ_CP043808_1_2447651_2446158 or NZ_CP043808_1_2898761_2900296
   KEGG R04963; MetaNetX MNXR109254

26. (3R)-3-Hydroxydodecanoyl-[acyl-carrier-protein]:NADP+ oxidoreductase, EC 2.3.1.86
   NADP + D-3-Hydroxydodecanoyl-[acp] ⇌ H+ + NADPH + 3-oxododecanoyl-acp  (cytosol)
   Genes: NZ_CP043808_1_105929_107392 or NZ_CP043808_1_1749293_1748589 or NZ_CP043808_1_2447651_2446158 or NZ_CP043808_1_2898761_2900296
   KEGG R04964; MetaNetX MNXR94942

27. (3R)-3-Hydroxypalmitoyl-[acyl-carrier-protein] hydro-lyase, EC 2.3.1.86
   HMA ⇌ H2O + (2E)-Tetradecenoyl-[acp]  (cytosol)
   Genes: NZ_CP043808_1_105929_107392 or NZ_CP043808_1_2447651_2446158 or NZ_CP043808_1_2898761_2900296
   KEGG R04568; MetaNetX MNXR94879

28. Tetradecanoyl-[acyl-carrier protein]:malonyl-CoA C-acyltransferase(decarboxylating, oxoacyl- and enoyl-reducing), EC 2.3.1.86
   H+ + NADH + (2E)-Tetradecenoyl-[acp] → NAD + Myristoyl-ACP  (cytosol)
   Genes: NZ_CP043808_1_105929_107392 or NZ_CP043808_1_2447651_2446158 or NZ_CP043808_1_2898761_2900296
   KEGG R04966; MetaNetX MNXR109255

29. Tetradecanoyl-[acyl-carrier protein]:malonyl-[acyl-carrier-protein] C-acyltransferase (decarboxylating), EC 2.3.1.180
   H+ + Myristoyl-ACP + Malonyl-acyl-carrierprotein- → CO2 + 3-oxohexadecanoyl-acp + ACP  (cytosol)
   Genes: NZ_CP043808_1_105929_107392 or NZ_CP043808_1_1947815_1948801 or NZ_CP043808_1_1949276_1950505 or NZ_CP043808_1_2447651_2446158 or NZ_CP043808_1_2898761_2900296
   KEGG R04968; MetaNetX MNXR109257

30. (3R)-3-Hydroxypalmitoyl-[acyl-carrier-protein]:NADP+ oxidoreductase, EC 2.3.1.86
   NADP + R-3-hydroxypalmitoyl-acyl-carrierprotein- ⇌ H+ + NADPH + 3-oxohexadecanoyl-acp  (cytosol)
   Genes: NZ_CP043808_1_105929_107392 or NZ_CP043808_1_1749293_1748589 or NZ_CP043808_1_2447651_2446158 or NZ_CP043808_1_2898761_2900296
   KEGG R04543; MetaNetX MNXR94946

31. (3R)-3-Hydroxybutanoyl-[acyl-carrier protein]:NADP+ oxidoreductase, EC 2.3.1.86
   NADP + (R)-3-Hydroxybutanoyl-[acyl-carrier protein] ⇌ H+ + NADPH + Acetoacetyl-ACP  (cytosol)
   Genes: NZ_CP043808_1_105929_107392 or NZ_CP043808_1_1749293_1748589 or NZ_CP043808_1_2447651_2446158 or NZ_CP043808_1_2898761_2900296
   KEGG R04533; MetaNetX MNXR94951

32. acyl-[acyl-carrier-protein]:NAD+ oxidoreductase, EC 1.3.1.9
   H+ + NADH + trans-2,3-Dehydroacyl-[acyl-carrier protein] → NAD + Acyl-[acyl-carrier protein]  (cytosol)
   KEGG R01403; MetaNetX MNXR106970

33. (3R)-3-Hydroxypalmitoyl-[acyl-carrier protein] hydro-lyase, EC 4.2.1.59, 4.2.1.58, 4.2.1.60, 4.2.1.61
   R-3-hydroxypalmitoyl-acyl-carrierprotein- ⇌ H2O + 2-Hexadecenoyl-[acyl-carrier protein]  (cytosol)

34. rxn07579, EC 1.3.1.9
   H+ + NADH + (2E)-Octadecenoyl-[acp] → NAD + Stearoyl-[acyl-carrier protein]  (cytosol)
   KEGG R07765; MetaNetX MNXR111353

35. 3-oxoacyl-[acyl-carrier-protein] synthase (n-C12:1), EC 2.3.1.179, 2.3.1.41
   H+ + Malonyl-acyl-carrierprotein- + cis-dec-3-enoyl-[acyl-carrier protein] → CO2 + ACP + 3-oxo-cis-dodec-5-enoyl-[acyl-carrier protein]  (cytosol)
   Genes: NZ_CP043808_1_1949276_1950505

36. 3-oxoacyl-[acyl-carrier-protein] reductase (n-C12:1), EC 1.1.1.100
   H+ + NADPH + 3-oxo-cis-dodec-5-enoyl-[acyl-carrier protein] ⇌ NADP + (R)-3-hydroxy-cis-dodec-5-enoyl-[acyl-carrier protein]  (cytosol)
   Genes: NZ_CP043808_1_1749293_1748589

37. 3-hydroxyacyl-[acyl-carrier-protein] dehydratase (n-C12:1), EC 4.2.1.59, 4.2.1.58, 4.2.1.60, 4.2.1.61
   (R)-3-hydroxy-cis-dodec-5-enoyl-[acyl-carrier protein] → H2O + trans-3-cis-5-dodecenoyl-[acyl-carrier protein]  (cytosol)

38. enoyl-[acyl-carrier-protein] reductase (NADH) (n-C12:1), EC 1.3.1.9
   H+ + NADH + trans-3-cis-5-dodecenoyl-[acyl-carrier protein] ⇌ NAD + cis-dodec-5-enoyl-[acyl-carrier protein]  (cytosol)

39. 3-oxoacyl-[acyl-carrier-protein] synthase (n-C14:1), EC 2.3.1.179, 2.3.1.41
   H+ + Malonyl-acyl-carrierprotein- + cis-dodec-5-enoyl-[acyl-carrier protein] → CO2 + ACP + 3-oxo-cis-myristol-7-eoyl-[acyl-carrier protein]  (cytosol)
   Genes: NZ_CP043808_1_1949276_1950505

40. 3-oxoacyl-[acyl-carrier-protein] reductase (n-C14:1), EC 1.1.1.100
   H+ + NADPH + 3-oxo-cis-myristol-7-eoyl-[acyl-carrier protein] ⇌ NADP + (R)-3-hydroxy-cis-myristol-7-eoyl-[acyl-carrier protein]  (cytosol)
   Genes: NZ_CP043808_1_1749293_1748589

41. 3-hydroxyacyl-[acyl-carrier-protein] dehydratase (n-C14:1), EC 4.2.1.59, 4.2.1.58, 4.2.1.60, 4.2.1.61
   (R)-3-hydroxy-cis-myristol-7-eoyl-[acyl-carrier protein] → H2O + trans-3-cis-7-myristoleoyl-[acyl-carrier protein]  (cytosol)

42. enoyl-[acyl-carrier-protein] reductase (NADH) (n-C14:1), EC 1.3.1.9
   H+ + NADH + trans-3-cis-7-myristoleoyl-[acyl-carrier protein] ⇌ NAD + Tetradecenoyl-ACP  (cytosol)

43. 3-oxoacyl-[acyl-carrier-protein] synthase (n-C16:1), EC 2.3.1.179, 2.3.1.41
   H+ + Malonyl-acyl-carrierprotein- + Tetradecenoyl-ACP → CO2 + ACP + 3-oxo-cis-palm-9-eoyl-[acyl-carrier protein]  (cytosol)
   Genes: NZ_CP043808_1_1949276_1950505

44. 3-oxoacyl-[acyl-carrier-protein] reductase (n-C16:1), EC 1.1.1.100
   H+ + NADPH + 3-oxo-cis-palm-9-eoyl-[acyl-carrier protein] ⇌ NADP + (R)-3-hydroxy-cis-palm-9-eoyl-[acyl-carrier protein]  (cytosol)
   Genes: NZ_CP043808_1_1749293_1748589

45. 3-hydroxyacyl-[acyl-carrier-protein] dehydratase (n-C16:1), EC 4.2.1.59, 4.2.1.58, 4.2.1.60, 4.2.1.61
   (R)-3-hydroxy-cis-palm-9-eoyl-[acyl-carrier protein] → H2O + trans-3-cis-9-palmitoleoyl-[acyl-carrier protein]  (cytosol)

46. enoyl-[acyl-carrier-protein] reductase (NADH) (n-C16:1), EC 1.3.1.9
   H+ + NADH + trans-3-cis-9-palmitoleoyl-[acyl-carrier protein] ⇌ NAD + Hexadecenoyl-ACP  (cytosol)

47. 3-oxoacyl-[acyl-carrier-protein] synthase (n-C18:1), EC 2.3.1.179, 2.3.1.41
   H+ + Malonyl-acyl-carrierprotein- + Hexadecenoyl-ACP → CO2 + ACP + 3-oxo-cis-vacc-11-enoyl-[acyl-carrier protein]  (cytosol)
   Genes: NZ_CP043808_1_1949276_1950505

48. 3-oxoacyl-[acyl-carrier-protein] reductase (n-C18:1), EC 1.1.1.100
   H+ + NADPH + 3-oxo-cis-vacc-11-enoyl-[acyl-carrier protein] ⇌ NADP + (R)-3-hydroxy-cis-vacc-11-enoyl-[acyl-carrier protein]  (cytosol)
   Genes: NZ_CP043808_1_1749293_1748589

49. 3-hydroxyacyl-[acyl-carrier-protein] dehydratase (n-C18:1), EC 4.2.1.59, 4.2.1.58, 4.2.1.60, 4.2.1.61
   (R)-3-hydroxy-cis-vacc-11-enoyl-[acyl-carrier protein] → H2O + trans-3-cis-11-vacceoyl-[acyl-carrier protein]  (cytosol)

50. enoyl-[acyl-carrier-protein] reductase (NADH) (n-C18:1), EC 1.3.1.9
   H+ + NADH + trans-3-cis-11-vacceoyl-[acyl-carrier protein] ⇌ NAD + Octadecenoyl-ACP  (cytosol)

51. acyl-CoA oxidase (octadecanoyl-CoA), peroxisomal, EC 1.3.3.6
   H+ + O2 + strcoa → H2O2 + (2E)-Octadecenoyl-CoA  (cytosol)
   Genes: NZ_CP043808_1_1190269_1189148 or NZ_CP043808_1_2552489_2554324 or NZ_CP043808_1_3218600_3217449

52. acyl-CoA oxidase (hexadecanoyl-CoA), peroxisomal, EC 1.3.3.6
   O2 + Palmitoyl-CoA → H2O2 + (2E)-Hexadecenoyl-CoA  (cytosol)
   Genes: NZ_CP043808_1_1190269_1189148 or NZ_CP043808_1_2552489_2554324 or NZ_CP043808_1_3218600_3217449

53. acyl-CoA oxidase, EC 1.3.3.6
   O2 + Myristoyl-CoA → H2O2 + (2E)-Tetradecenoyl-CoA  (cytosol)
   Genes: NZ_CP043808_1_1190269_1189148 or NZ_CP043808_1_2552489_2554324 or NZ_CP043808_1_3218600_3217449

54. acyl-CoA oxidase (dodecanoyl-CoA), peroxisomal, EC 1.3.3.6
   O2 + Lauroyl-CoA → H2O2 + (2E)-Dodecenoyl-CoA  (cytosol)
   Genes: NZ_CP043808_1_1190269_1189148 or NZ_CP043808_1_2552489_2554324 or NZ_CP043808_1_3218600_3217449

55. acyl-CoA oxidase (decanoyl-CoA), peroxisomal, EC 1.3.3.6
   O2 + Decanoyl-CoA → H2O2 + (2E)-Decenoyl-CoA  (cytosol)
   Genes: NZ_CP043808_1_1190269_1189148 or NZ_CP043808_1_2552489_2554324 or NZ_CP043808_1_3218600_3217449

56. b-ketoacyl synthetase (Iso-C14:0), EC 2.3.1.179, 2.3.1.41
   12 H+ + 8 NADPH + 4 Malonyl-acyl-carrierprotein- + Iso-C6:0 ACP → 4 H2O + 4 CO2 + 8 NADP + 4 ACP + Iso-C14:0 ACP  (cytosol)
   Genes: NZ_CP043808_1_1949276_1950505

57. b-ketoacyl synthetase (Iso-C15:0), EC 2.3.1.179, 2.3.1.41
   12 H+ + 8 NADPH + 4 Malonyl-acyl-carrierprotein- + Iso-C7:0 ACP → 4 H2O + 4 CO2 + 8 NADP + 4 ACP + iso-C15:0 ACP  (cytosol)
   Genes: NZ_CP043808_1_1949276_1950505

58. b-ketoacyl synthetase (C15:0), EC 2.3.1.179, 2.3.1.41
   15 H+ + 10 NADPH + 5 Malonyl-acyl-carrierprotein- + Fatty Acid (n-C5:0 ACP) → 5 H2O + 5 CO2 + 10 NADP + 5 ACP + pentadecanoyl-ACP (n-C15:0ACP)  (cytosol)
   Genes: NZ_CP043808_1_1949276_1950505

59. b-ketoacyl synthetase (Iso-C16:0), EC 2.3.1.179, 2.3.1.41
   15 H+ + 10 NADPH + 5 Malonyl-acyl-carrierprotein- + Iso-C6:0 ACP → 5 H2O + 5 CO2 + 10 NADP + 5 ACP + Iso-C16:0 ACP  (cytosol)
   Genes: NZ_CP043808_1_1949276_1950505

60. b-ketoacyl synthetase (C17:0), EC 2.3.1.179, 2.3.1.41
   18 H+ + 12 NADPH + 6 Malonyl-acyl-carrierprotein- + Fatty Acid (n-C5:0 ACP) → 6 H2O + 6 CO2 + 12 NADP + 6 ACP + heptadecanoyl-ACP (n-C17:0ACP)  (cytosol)
   Genes: NZ_CP043808_1_1949276_1950505

61. MALONYL-ACPDECARBOX-RXN, EC 2.3.1.179, 2.3.1.41
   H+ + Malonyl-acyl-carrierprotein- → CO2 + Acetyl-ACP  (cytosol)
   Genes: NZ_CP043808_1_1949276_1950505

62. Acyl-[acyl-carrier-protein]:malonyl-[acyl-carrier-protein] C-acyltransferase (decarboxylating), EC 2.3.1.180
   H+ + Malonyl-acyl-carrierprotein- + Acetyl-ACP → CO2 + Acetoacetyl-ACP + ACP  (cytosol)
   Genes: NZ_CP043808_1_105929_107392 or NZ_CP043808_1_1947815_1948801 or NZ_CP043808_1_1949276_1950505 or NZ_CP043808_1_2447651_2446158 or NZ_CP043808_1_2898761_2900296
   KEGG R04355; MetaNetX MNXR100912